Galactose metabolism in Haemophilus influenzae
Subsystem of 727.972 (emmamglass/Bacterial_Pathogens_GENRE_Database), a genome-scale metabolic model of Haemophilus influenzae. It holds 8 reactions and 7 genes.
The model file names no subsystems; reactions are grouped by the subsystem or pathway that their identifiers have in BiGG, VMH, KEGG or MetaCyc, so a group may be only a fragment of its pathway.
Identifiers like hif:HIBPF_03010 are KEGG genes, often of other species, which seem to stand in for this genome's matching genes.

1. 4-epimerase, EC 5.1.3.2
   UDP-glucose ⇌ UDP-galactose  (cytosol)
   Genes: hif:HIBPF_03010 or sacd:HS1genome_1653 or chy:CHY_0545

2. UDPglucose:alpha-D-galactose-1-phosphate uridylyltransferase, EC 2.7.7.12
   UDP-glucose + D-Galactose 1-phosphate ⇌ UDP-galactose + Glucose-1-phosphate  (cytosol)
   Genes: hiu:HIB_09530

3. ATP:D-galactose 1-phosphotransferase, EC 2.7.1.6
   Galactose + ATP ⇌ D-Galactose 1-phosphate + ADP + H+  (cytosol)
   Genes: hin:HI0819

4. Sucrose Alpha-Glucohydrolase, EC 3.2.1.10, 3.2.1.20, 3.2.1.26
   Sucrose + H2O ⇌ D-Fructose + ALPHA-D-GLUCOSE  (cytosol)
   Genes: hik:HifGL_001553

5. CTP:D-Tagatose 6-phosphate 1-phosphotransferase, EC 2.7.1.11
   D-Tagatose 6-phosphate + CTP ⇌ D-Tagatose 1,6-biphosphate + H+ + CDP  (cytosol)
   Genes: hin:HI0982

6. ITP:D-Tagatose 6-phosphate 1-phosphotransferase, EC 2.7.1.11
   ITP + D-Tagatose 6-phosphate ⇌ H+ + IDP + D-Tagatose 1,6-biphosphate  (cytosol)
   Genes: hin:HI0982

7. UTP:D-Tagatose 6-phosphate 1-phosphotransferase, EC 2.7.1.11
   UTP + D-Tagatose 6-phosphate ⇌ UDP + H+ + D-Tagatose 1,6-biphosphate  (cytosol)
   Genes: hin:HI0982

8. ATP:D-tagatose-6-phosphate 1-phosphotransferase, EC 2.7.1.11, 2.7.1.144, 2.7.1.56
   ATP + D-Tagatose 6-phosphate ⇌ ADP + H+ + D-Tagatose 1,6-biphosphate  (cytosol)
   Genes: hin:HI0982